S58_minglc_871_04-11-2021 (andreas-wagner-uzh/community-assembly-2022): Phenylalanine metabolism
Organism: an organism or community that the file does not name
10 reactions.
The model file names no subsystems; reactions are grouped by the subsystem or pathway that their identifiers have in BiGG, VMH, KEGG or MetaCyc, so a group may be only a fragment of its pathway.

reaction | equation | compartment | EC | gene rule | PMID
R07222: phenylacetyl-CoA:quinone oxidoreductase | H2O + 2 Chinone + phaccoa -> 2 Quinol + Phenylglyoxylyl-CoA | cytosol | - | - | -
R02613: Phenethylamine:oxygen oxidoreductase (deaminating) | H2O + O2 + peamn <-> NH3 + H2O2 + pacald | cytosol | - | - | -
R02450: Phenylglyoxylate:NAD+ oxidoreductase | NAD + CoA + Benzoylformate -> NADH + CO2 + H+ + Benzoyl-CoA | cytosol | - | - | -
R01942: S-Adenosyl-L-methionine:caffeoyl-CoA 3-O-methyltransferase | S-Adenosyl-L-methionine + Caffeoyl-CoA -> S-Adenosyl-homocysteine + Feruloyl-CoA | cytosol | - | - | -
R05773: 3-hydroxy-3-(4-hydroxy-3-methoxyphenyl)propionyl-CoA:vanillin lyase | 4-Hydroxy-3-methoxyphenyl-beta-hydroxypropionyl-CoA <-> Acetyl-CoA + Vanillin | cytosol | - | - | -
R02252: Phenylpropanoate:NAD+ delta2-oxidoreductase | NADH + H+ + cinnm -> NAD + Phenylpropanoate | cytosol | - | - | -
R03709: 3-(2-Hydroxyphenyl)propanoate:NAD+ oxidoreductase | NADH + H+ + trans-2-Hydroxycinnamate -> NAD + Melilotate | cytosol | - | - | -
R06783: trans-Cinnamate,NADH:oxygen oxidoreductase (2,3-hydroxylating) | NADH + O2 + H+ + cinnm -> NAD + cenchddd | cytosol | - | - | -
R06785: 2,3-dihydroxycinnamate dehydrogenase | NAD + cenchddd -> NADH + H+ + dhcinnm | cytosol | - | - | -
R01377: Phenylpyruvate carboxy-lyase | phpyr -> CO2 + pacald | cytosol | - | - | -